A KEGG organism pathway
Organism: Erythrobacter sp. SDW2 (Prokaryotes > Bacteria > Alphaproteobacteria > Erythrobacter)
Derived from the reference map by orthology, which does not show that the pathway is active here.
Only part of this genome's gene assignments is listed here.

[Reaction sequence 1]
Step 1: Palmitoyl-CoA => trans-Hexadec-2-enoyl-CoA. Palmitoyl-CoA + FAD <=> trans-Hexadec-2-enoyl-CoA + FADH2 (R01279, EC 1.3.8.7). Catalysed by acyl-CoA dehydrogenase: LY632_01320.
Step 2: trans-Hexadec-2-enoyl-CoA <=> (S)-3-Hydroxyhexadecanoyl-CoA. (S)-3-Hydroxyhexadecanoyl-CoA <=> trans-Hexadec-2-enoyl-CoA + H2O (R04738, EC 4.2.1.17). Catalysed by enoyl-CoA hydratase: LY632_13780.
Step 3: (S)-3-Hydroxyhexadecanoyl-CoA <=> 3-Oxopalmitoyl-CoA. (S)-3-Hydroxyhexadecanoyl-CoA + NAD+ <=> 3-Oxopalmitoyl-CoA + NADH + H+ (R04737, EC 1.1.1.35). Catalysed by 3-hydroxyacyl-CoA dehydrogenase: LY632_13485.
Step 4: 3-Oxopalmitoyl-CoA <=> Tetradecanoyl-CoA + Acetyl-CoA. Tetradecanoyl-CoA + Acetyl-CoA <=> CoA + 3-Oxopalmitoyl-CoA (R03991, EC 2.3.1.16). Catalysed by acetyl-CoA acyltransferase: LY632_03520, LY632_12775.
Step 5: Tetradecanoyl-CoA => trans-Tetradec-2-enoyl-CoA. Tetradecanoyl-CoA + FAD <=> trans-Tetradec-2-enoyl-CoA + FADH2 (R03990, EC 1.3.8.7). Catalysed by acyl-CoA dehydrogenase: LY632_01320.
Step 6: trans-Tetradec-2-enoyl-CoA <=> (S)-3-Hydroxytetradecanoyl-CoA. (S)-3-Hydroxytetradecanoyl-CoA <=> trans-Tetradec-2-enoyl-CoA + H2O (R04740, EC 4.2.1.17). Catalysed by enoyl-CoA hydratase: LY632_13780.
Step 7: (S)-3-Hydroxytetradecanoyl-CoA <=> 3-Oxotetradecanoyl-CoA. (S)-3-Hydroxytetradecanoyl-CoA + NAD+ <=> 3-Oxotetradecanoyl-CoA + NADH (R04739, EC 1.1.1.35). Catalysed by 3-hydroxyacyl-CoA dehydrogenase: LY632_13485.
Step 8: 3-Oxotetradecanoyl-CoA <=> Lauroyl-CoA + Acetyl-CoA. Lauroyl-CoA + Acetyl-CoA <=> CoA + 3-Oxotetradecanoyl-CoA (R03858, EC 2.3.1.16). Catalysed by acetyl-CoA acyltransferase: LY632_03520, LY632_12775.
Step 9: Lauroyl-CoA => 2-trans-Dodecenoyl-CoA. Lauroyl-CoA + FAD <=> 2-trans-Dodecenoyl-CoA + FADH2 (R03857, EC 1.3.8.7). Catalysed by acyl-CoA dehydrogenase: LY632_01320.
Step 10: 2-trans-Dodecenoyl-CoA <=> (S)-3-Hydroxydodecanoyl-CoA. (S)-3-Hydroxydodecanoyl-CoA <=> 2-trans-Dodecenoyl-CoA + H2O (R04170, EC 4.2.1.17). Catalysed by enoyl-CoA hydratase: LY632_13780.
Step 11: (S)-3-Hydroxydodecanoyl-CoA <=> 3-Oxododecanoyl-CoA. (S)-3-Hydroxydodecanoyl-CoA + NAD+ <=> 3-Oxododecanoyl-CoA + NADH + H+ (R04741, EC 1.1.1.35). Catalysed by 3-hydroxyacyl-CoA dehydrogenase: LY632_13485.
Step 12: 3-Oxododecanoyl-CoA <=> Decanoyl-CoA + Acetyl-CoA. Decanoyl-CoA + Acetyl-CoA <=> CoA + 3-Oxododecanoyl-CoA (R04742, EC 2.3.1.16). Catalysed by acetyl-CoA acyltransferase: LY632_03520, LY632_12775.
Step 13: Decanoyl-CoA => trans-Dec-2-enoyl-CoA. Decanoyl-CoA + FAD <=> trans-Dec-2-enoyl-CoA + FADH2 (R04754, EC 1.3.8.7). Catalysed by acyl-CoA dehydrogenase: LY632_01320.
Step 14: trans-Dec-2-enoyl-CoA <=> (S)-Hydroxydecanoyl-CoA. (S)-Hydroxydecanoyl-CoA <=> trans-Dec-2-enoyl-CoA + H2O (R04744, EC 4.2.1.17). Catalysed by enoyl-CoA hydratase: LY632_13780.
Step 15: (S)-Hydroxydecanoyl-CoA <=> 3-Oxodecanoyl-CoA. (S)-Hydroxydecanoyl-CoA + NAD+ <=> 3-Oxodecanoyl-CoA + NADH + H+ (R04743, EC 1.1.1.35). Catalysed by 3-hydroxyacyl-CoA dehydrogenase: LY632_13485.
Step 16: 3-Oxodecanoyl-CoA <=> Octanoyl-CoA + Acetyl-CoA. Octanoyl-CoA + Acetyl-CoA <=> CoA + 3-Oxodecanoyl-CoA (R03778, EC 2.3.1.16). Catalysed by acetyl-CoA acyltransferase: LY632_03520, LY632_12775.
Step 17: Octanoyl-CoA => trans-Oct-2-enoyl-CoA. Octanoyl-CoA + FAD <=> trans-Oct-2-enoyl-CoA + FADH2 (R03777, EC 1.3.8.7). Catalysed by acyl-CoA dehydrogenase: LY632_01320.
Step 18: trans-Oct-2-enoyl-CoA <=> (S)-3-Hydroxyoctanoyl-CoA. (S)-3-Hydroxyoctanoyl-CoA <=> trans-Oct-2-enoyl-CoA + H2O (R04746, EC 4.2.1.17). Catalysed by enoyl-CoA hydratase: LY632_13780.
Step 19: (S)-3-Hydroxyoctanoyl-CoA <=> 3-Oxooctanoyl-CoA. (S)-3-Hydroxyoctanoyl-CoA + NAD+ <=> 3-Oxooctanoyl-CoA + NADH + H+ (R04745, EC 1.1.1.35). Catalysed by 3-hydroxyacyl-CoA dehydrogenase: LY632_13485.
Step 20: 3-Oxooctanoyl-CoA <=> Hexanoyl-CoA + Acetyl-CoA. Hexanoyl-CoA + Acetyl-CoA <=> CoA + 3-Oxooctanoyl-CoA (R04747, EC 2.3.1.16). Catalysed by acetyl-CoA acyltransferase: LY632_03520, LY632_12775.
Step 21: Hexanoyl-CoA => trans-Hex-2-enoyl-CoA. Hexanoyl-CoA + FAD <=> trans-Hex-2-enoyl-CoA + FADH2 (R04751, EC 1.3.8.7). Catalysed by acyl-CoA dehydrogenase: LY632_01320.
Step 22: trans-Hex-2-enoyl-CoA <=> (S)-Hydroxyhexanoyl-CoA. (S)-Hydroxyhexanoyl-CoA <=> trans-Hex-2-enoyl-CoA + H2O (R04749, EC 4.2.1.17). Catalysed by enoyl-CoA hydratase: LY632_13780.
Step 23: (S)-Hydroxyhexanoyl-CoA <=> 3-Oxohexanoyl-CoA. (S)-Hydroxyhexanoyl-CoA + NAD+ <=> 3-Oxohexanoyl-CoA + NADH + H+ (R04748, EC 1.1.1.35). Catalysed by 3-hydroxyacyl-CoA dehydrogenase: LY632_13485.
Step 24: 3-Oxohexanoyl-CoA <=> Butanoyl-CoA + Acetyl-CoA. Acetyl-CoA + Butanoyl-CoA <=> CoA + 3-Oxohexanoyl-CoA (R01177, EC 2.3.1.16, 2.3.1.9). Catalysed by acetyl-CoA C-acetyltransferase: LY632_00275, LY632_03520, LY632_03590, LY632_08085, LY632_12775, LY632_13520.
Step 25: Butanoyl-CoA => Crotonoyl-CoA. Butanoyl-CoA + FAD <=> FADH2 + Crotonoyl-CoA (R01175, EC 1.3.8.7). Catalysed by acyl-CoA dehydrogenase: LY632_01320.
Step 26: Crotonoyl-CoA <=> (S)-3-Hydroxybutanoyl-CoA. (S)-3-Hydroxybutanoyl-CoA <=> Crotonoyl-CoA + H2O (R03026, EC 4.2.1.17). Catalysed by enoyl-CoA hydratase: LY632_13780.
Step 27: (S)-3-Hydroxybutanoyl-CoA <=> Acetoacetyl-CoA. (S)-3-Hydroxybutanoyl-CoA + NAD+ <=> Acetoacetyl-CoA + NADH + H+ (R01975, EC 1.1.1.35). Catalysed by 3-hydroxyacyl-CoA dehydrogenase: LY632_13485.
Step 28: Acetoacetyl-CoA <=> Acetyl-CoA. 2 Acetyl-CoA <=> CoA + Acetoacetyl-CoA (R00238, EC 2.3.1.16, 2.3.1.9). Catalysed by acetyl-CoA C-acetyltransferase: LY632_00275, LY632_03520, LY632_03590, LY632_08085, LY632_12775, LY632_13520.

[Further reactions]
Hexadecanoic acid <=> Palmitoyl-CoA. ATP + Hexadecanoic acid + CoA <=> AMP + Palmitoyl-CoA + Diphosphate (R01280, EC 6.2.1.3). Catalysed by long-chain-fatty-acid---CoA ligase: LY632_02420, LY632_02840.
Glutaryl-CoA => Crotonoyl-CoA. Glutaryl-CoA + FAD <=> FADH2 + Crotonoyl-CoA + CO2 (R02487, EC 1.3.8.6). Catalysed by glutaryl-CoA dehydrogenase: LY632_05565.
Primary alcohol <=> Aldehyde. Primary alcohol + NAD+ <=> Aldehyde + NADH + H+ (R00623, EC 1.1.1.1). Catalysed by S-(hydroxymethyl)glutathione dehydrogenase / alcohol dehydrogenase: LY632_04225, LY632_04960.
Oxidized rubredoxin => Reduced rubredoxin. 2 Reduced rubredoxin + NAD+ + H+ <=> 2 Oxidized rubredoxin + NADH (R02000, EC 1.18.1.3). Catalysed by 3-phenylpropionate/trans-cinnamate dioxygenase ferredoxin reductase component: LY632_02045.

This pathway is Fatty acid degradation - Erythrobacter sp. SDW2.
KEGG pathway erys00071
Class: Metabolism > Lipid metabolism

[Modules complete in this genome]
beta-Oxidation, acyl-CoA synthesis (M00086)
beta-Oxidation (M00087)
